One subsystem of Path2Models BMID000000141294, a genome-scale metabolic model of Bifidobacterium animalis subsp. lactis (strain DSM 10140 / JCM 10602 / LMG 18314): 32 reactions and 22 genes.
The model assigns no subsystems; reactions are grouped by the KEGG pathway of their KEGG reaction, so a group may be only a fragment of its pathway. Arrows are two-way because the pipeline did not curate directions.

1. L-serine hydro-lyase (adding homocysteine; L-cystathionine-forming), EC 4.2.1.22
   H2O + L-cystathionine dizwitterion ⇌ homocysteine zwitterion + L-serine  (intracellular)
   Genes: BALAT_RS02805
   KEGG R01290

2. L-cystathionine L-homocysteine-lyase (deaminating; pyruvate-forming), EC 4.4.1.8
   H2O + L-cystathionine dizwitterion ⇌ homocysteine zwitterion + NH4(+) + pyruvate  (intracellular)
   Genes: BALAT_RS02155 or BALAT_RS04695 or BALAT_RS05300
   KEGG R01286

3. 5-Methyltetrahydropteroyltri-L-glutamate:L-homocysteine S-methyltransferase, EC 2.1.1.14
   homocysteine zwitterion + 5-methyltetrahydropteroyltri-L-glutamate(4-) ⇌ tetrahydropteroyltri-L-glutamate(4-) + L-methionine zwitterion  (intracellular)
   Genes: metE
   KEGG R04405

4. R07396, EC 2.6.1.2, 2.6.1.42, 2.6.1.5, 2.6.1.57, 2.6.1.6, 2.6.1.73
   4-methylthio-2-oxobutanoate + L-glutamate ⇌ 2-oxoglutarate + L-methionine zwitterion  (intracellular)
   Genes: BALAT_RS06300
   KEGG R07396

5. L-cysteate:2-oxoglutarate aminotransferase, EC 2.6.1.1
   2-oxoglutarate + L-cysteate(1-) ⇌ 3-sulfonatopyruvate(2-) + L-glutamate  (intracellular)
   Genes: BALAT_RS01270
   KEGG R02433

6. 3-sulfino-L-alanine:2-oxoglutarate aminotransferase, EC 2.6.1.-, 2.6.1.1
   2-oxoglutarate + 3-sulfino-L-alanine ⇌ 3-sulfinyl-pyruvate + L-glutamate  (intracellular)
   Genes: BALAT_RS01270
   KEGG R02619

7. L-Cysteine:2-oxoglutarate aminotransferase, EC 2.6.1.1, 2.6.1.3
   2-oxoglutarate + L-cysteine zwitterion ⇌ 3-mercaptopyruvate + L-glutamate  (intracellular)
   Genes: BALAT_RS01270
   KEGG R00895

8. L-cysteine:2-oxoglutarate aminotransferase, EC 2.6.1.1
   2-oxoglutarate + L-cysteine zwitterion ⇌ 3-mercaptopyruvate + glutamate(1-)  (intracellular)
   Genes: BALAT_RS01270
   KEGG R00896

9. 3-Mercaptolactate:NAD+ oxidoreductase, EC 1.1.1.27
   H(+) + NADH(2-) + 3-mercaptopyruvate ⇌ NAD(+) + 3-Mercaptolactate  (intracellular)
   Genes: BALAT_RS01600 or BALAT_RS06020
   KEGG R03104

10. L-Homoserine:NAD+ oxidoreductase, EC 1.1.1.3
   H(+) + NADH(2-) + L-aspartate 4-semialdehyde ⇌ L-homoserine zwitterion + NAD(+)  (intracellular)
   Genes: BALAT_RS07005
   KEGG R01773

11. L-homoserine:NADP+ oxidoreductase, EC 1.1.1.3
   H(+) + L-aspartate 4-semialdehyde + NADPH ⇌ L-homoserine zwitterion + NADP(+)  (intracellular)
   Genes: BALAT_RS07005
   KEGG R01775

12. Succinyl-CoA:L-homoserine O-succinyltransferase, EC 2.3.1.46
   CoA + O-succinyl-L-homoserinate(1-) ⇌ L-homoserine zwitterion + succinyl-CoA(5-)  (intracellular)
   Genes: BALAT_RS07110
   KEGG R01777

13. L-Aspartate-4-semialdehyde:NADP+ oxidoreductase (phosphorylating), EC 1.2.1.11
   H(+) + 4-phosphonato-L-aspartic acid(2-) + NADPH ⇌ L-aspartate 4-semialdehyde + NADP(+) + phosphate  (intracellular)
   Genes: BALAT_RS01070
   KEGG R02291

14. ATP:L-methionine S-adenosyltransferase, EC 2.5.1.6
   H2O + ATP + L-methionine zwitterion ⇌ diphosphate(3-) + S-adenosyl-L-methionine + phosphate  (intracellular)
   Genes: metK
   KEGG R00177

15. S-Adenosyl-L-methionine:DNA (cytosine-5-)-methyltransferase, EC 2.1.1.37
   H(+) + a DNA 5-methylcytosine + S-adenosyl-L-homocysteine ⇌ DNA-Cytosines + S-adenosyl-L-methionine  (intracellular)
   Genes: BALAT_RS00170
   KEGG R04858

16. S-Adenosyl-L-methionine:L-homocysteine S-methyltransferase, EC 2.1.1.-, 2.1.1.10
   H(+) + S-adenosyl-L-homocysteine + L-methionine zwitterion ⇌ homocysteine zwitterion + S-adenosyl-L-methionine  (intracellular)
   Genes: metE
   KEGG R00650

17. S-(5-deoxy-D-ribos-5-yl)-L-homocysteine homocysteine-lyase [(4S)-4,5-dihydroxypentan-2,3-dione-forming], EC 4.4.1.21
   homocysteine zwitterion + (S)-4,5-dihydroxypentane-2,3-dione ⇌ S-(5-deoxy-D-ribos-5-yl)-L-homocysteine zwitterion  (intracellular)
   Genes: BALAT_RS02895
   KEGG R01291

18. S-Adenosyl-L-homocysteine homocysteinylribohydrolase, EC 3.2.2.9
   adenine + S-(5-deoxy-D-ribos-5-yl)-L-homocysteine zwitterion ⇌ S-adenosyl-L-homocysteine + H2O  (intracellular)
   Genes: mtnN
   KEGG R00194

19. O4-succinyl-L-homoserine:hydrogen sulfide S-(3-amino-3-carboxypropyl)transferase, EC 2.5.1.-, 2.5.1.48, 4.2.99.9
   O-succinyl-L-homoserinate(1-) + hydrogen sulfide ⇌ homocysteine zwitterion + succinate(2-)  (intracellular)
   Genes: BALAT_RS02800
   KEGG R01288

20. O-acetyl-L-homoserine acetate-lyase (L-homocysteine forming), EC 2.5.1.49
   H(+) + thioredoxin + trioxidosulfanidosulfate(1-) + O-acetyl-L-homoserine zwitterion ⇌ homocysteine zwitterion + thioredoxin disulfide + acetate + HSO(3)(-)  (intracellular)
   Genes: BALAT_RS02800 or BALAT_RS02515 or BALAT_RS05250
   KEGG R02026

21. O-Acetyl-L-homoserine succinate-lyase (adding cysteine), EC 2.5.1.48, 2.5.1.49, 4.2.99.9
   H(+) + acetate + L-cystathionine dizwitterion ⇌ L-cysteine zwitterion + O-acetyl-L-homoserine zwitterion  (intracellular)
   Genes: BALAT_RS02800
   KEGG R03217

22. O-acetyl-L-homoserine:hydrogen sulfide S-(3-amino-3-carboxypropyl)transferase, EC 2.5.1.49, 4.2.99.10, 4.2.99.8
   O-acetyl-L-homoserine zwitterion + hydrogen sulfide ⇌ homocysteine zwitterion + acetate  (intracellular)
   Genes: BALAT_RS02515 or BALAT_RS05250 or BALAT_RS02800
   KEGG R01287

23. 5-Methyltetrahydrofolate:L-homocysteine S-methyltransferase, EC 2.1.1.13, 2.1.1.14
   L-methionine zwitterion + (6S)-5,6,7,8-tetrahydrofolate ⇌ homocysteine zwitterion + 5-methyltetrahydrofolate(2-)  (intracellular)
   Genes: metE
   KEGG R00946

24. Trimethylaminoacetate:L-homosysteine S-methyltransferase, EC 2.1.1.5
   homocysteine zwitterion + betaine ⇌ N,N-dimethylglycine zwitterion + L-methionine zwitterion  (intracellular)
   Genes: metE
   KEGG R02821

25. L-Methionine:oxygen oxidoreductase (deaminating), EC 1.4.3.2
   H2O + dioxygen + L-methionine zwitterion ⇌ NH4(+) + hydrogen peroxide + 4-methylthio-2-oxobutanoate  (intracellular)
   Genes: BALAT_RS06300
   KEGG R00648

26. L-Cystine L-Cysteine-lyase (deaminating), EC 4.4.1.1, 4.4.1.8
   H2O + L-cystine zwitterion ⇌ NH4(+) + pyruvate + 3-disulfanyl-L-alanine zwitterion  (intracellular)
   Genes: BALAT_RS02155 or BALAT_RS04695 or BALAT_RS05300
   KEGG R02408

27. L-Cysteine hydrogen-sulfide-lyase (deaminating; pyruvate-forming), EC 4.1.99.1, 4.4.1.1, 4.4.1.8
   H2O + L-cysteine zwitterion ⇌ H(+) + NH4(+) + pyruvate + hydrogen sulfide  (intracellular)
   Genes: BALAT_RS02155 or BALAT_RS04695 or BALAT_RS05300
   KEGG R00782

28. O-Succinyl-L-homoserine succinate-lyase (deaminating; 2-oxobutanoate-forming), EC 2.5.1.48, 4.2.99.9
   H(+) + H2O + O-succinyl-L-homoserinate(1-) ⇌ 2 H(+) + NH4(+) + 2-oxobutanoate + succinate(2-)  (intracellular)
   Genes: BALAT_RS02800
   KEGG R00999

29. O-Succinyl-L-homoserine succinate-lyase (adding cysteine), EC 2.5.1.48, 4.2.99.9
   H(+) + succinate(2-) + L-cystathionine dizwitterion ⇌ L-cysteine zwitterion + O-succinyl-L-homoserinate(1-)  (intracellular)
   Genes: BALAT_RS02800
   KEGG R03260

30. L-Serine hydro-lyase, EC 4.3.1.17
   2-aminoacrylic acid + H2O ⇌ L-serine  (intracellular)
   Genes: BALAT_RS04995
   KEGG R00590

31. ATP:L-aspartate 4-phosphotransferase, EC 2.7.2.4
   ATP + L-aspartate(1-) ⇌ 4-phosphonato-L-aspartic acid(2-) + ADP  (intracellular)
   Genes: BALAT_RS01060 or BALAT_RS01065
   KEGG R00480

32. Methylthioadenosine methylthioribohydrolase, EC 3.2.2.16, 3.2.2.9
   adenine + 5-S-methyl-5-thio-alpha-D-ribofuranose ⇌ 5'-S-methyl-5'-thioadenosine + H2O  (intracellular)
   Genes: mtnN
   KEGG R01401

Subsystem: Cysteine and methionine metabolism